Carbon fixation in photosynthetic organisms in Gardnerella vaginalis
Subsystem of 2702.505 (emmamglass/bacterialvaginosis_interactions), a genome-scale metabolic model of Gardnerella vaginalis. It holds 3 reactions and 4 genes.
The model file names no subsystems; reactions are grouped by the subsystem or pathway that their identifiers have in BiGG, VMH, KEGG or MetaCyc, so a group may be only a fragment of its pathway.
Gene identifiers with a prefix, such as gvg:HMPREF0421_20576, appear to be sequence matches in KEGG and can belong to other species.

reaction | equation | compartment | EC | gene rule | PMID
D-fructose-6-phosphate D-erythrose-4-phosphate-lyase (adding phosphate, acetyl-phosphate-forming) | 6-O-phosphonato-beta-D-fructofuranose + Phosphate → Acetylphosphate + H2O + D-Erythrose4-phosphate | cytosol | 4.1.2.22 | gvg:HMPREF0421_20576 | -
Sedoheptulose 1,7-Bisphosphate D-Glyceraldehyde-3-Phosphate-Lyase | D-Erythrose4-phosphate + Glycerone-phosphate ⇌ Sedoheptulose 1,7-bisphosphate | cytosol | 4.1.2.-, 4.1.2.13 | gvg:HMPREF0421_20056 | -
Transketolase, Putative | D-fructose-6-phosphate + Glyceraldehyde3-phosphate ⇌ D-Xylulose5-phosphate + D-Erythrose4-phosphate | cytosol | 2.2.1.1 | gva:HMPREF0424_0902 or apv:Apar_0129 | -

Genes: gvg:HMPREF0421_20056, gvg:HMPREF0421_20576, gva:HMPREF0424_0902, apv:Apar_0129